# Microbial metabolism in diverse environments - Polaribacter sp. Q13 (part 1 of 2)
KEGG pathway polq01120
Organism: Polaribacter sp. Q13 (Prokaryotes > Bacteria > Bacteroidota > Polaribacter)
Projected from a reference pathway through KEGG orthologs, so not all of it need apply to this organism.
Class: Pathway map

## Pentose phosphate pathway, non-oxidative phase, fructose-6P => ribose-5P (module M00007, complete in this genome)
1. D-Fructose 6-phosphate + D-Glyceraldehyde 3-phosphate <=> D-Erythrose 4-phosphate + D-Xylulose 5-phosphate (R01067, EC 2.2.1.1). Catalysed by transketolase: JOP69_03020, JOP69_05940, JOP69_09895.
2. D-Erythrose 4-phosphate + D-Fructose 6-phosphate <=> Sedoheptulose 7-phosphate + D-Glyceraldehyde 3-phosphate. Sedoheptulose 7-phosphate + D-Glyceraldehyde 3-phosphate <=> D-Erythrose 4-phosphate + D-Fructose 6-phosphate (R08575, EC 2.2.1.2). Catalysed by transaldolase: fsa (JOP69_09890), fsa (JOP69_17520).
3. Sedoheptulose 7-phosphate + D-Glyceraldehyde 3-phosphate <=> D-Ribose 5-phosphate + D-Xylulose 5-phosphate (R01641, EC 2.2.1.1). Catalysed by transketolase: JOP69_03020, JOP69_05940, JOP69_09895.
4. D-Xylulose 5-phosphate <=> D-Ribulose 5-phosphate. D-Ribulose 5-phosphate <=> D-Xylulose 5-phosphate (R01529, EC 5.1.3.1). Catalysed by ribulose-phosphate 3-epimerase: JOP69_09345.
5. D-Ribulose 5-phosphate <=> D-Ribose 5-phosphate. D-Ribose 5-phosphate <=> D-Ribulose 5-phosphate (R01056, EC 5.3.1.6). Catalysed by ribose 5-phosphate isomerase B: rpiB (JOP69_12120).

## Galacturonate degradation, bacteria, galacturonate => pyruvate + glyceraldehyde-3P (module M00631, complete in this genome)
1. D-Galacturonate <=> D-Tagaturonate (R01983, EC 5.3.1.12). Catalysed by glucuronate isomerase: uxaC (JOP69_01995).
2. D-Tagaturonate <=> D-Altronate. D-Altronate + NAD+ <=> D-Tagaturonate + NADH + H+ (R02555, EC 1.1.1.58). Catalysed by tagaturonate reductase: JOP69_02255.
3. D-Altronate <=> 2-Dehydro-3-deoxy-D-gluconate. D-Altronate <=> 2-Dehydro-3-deoxy-D-gluconate + H2O (R01540, EC 4.2.1.7). Catalysed by altronate hydrolase: JOP69_02250.
4. 2-Dehydro-3-deoxy-D-gluconate <=> 2-Dehydro-3-deoxy-6-phospho-D-gluconate. ATP + 2-Dehydro-3-deoxy-D-gluconate <=> ADP + 2-Dehydro-3-deoxy-6-phospho-D-gluconate (R01541, EC 2.7.1.45). Catalysed by 2-dehydro-3-deoxygluconokinase: JOP69_05040, JOP69_11270, JOP69_11395.
5. 2-Dehydro-3-deoxy-6-phospho-D-gluconate <=> Pyruvate + D-Glyceraldehyde 3-phosphate. 2-Dehydro-3-deoxy-6-phospho-D-gluconate <=> D-Glyceraldehyde 3-phosphate + Pyruvate (R05605, EC 4.1.2.14). Catalysed by 2-dehydro-3-deoxyphosphogluconate aldolase / (4S)-4-hydroxy-2-oxoglutarate aldolase: JOP69_05030.

## Phosphate acetyltransferase-acetate kinase pathway, acetyl-CoA => acetate (module M00579, complete in this genome)
1. Acetyl-CoA <=> Acetyl phosphate. Acetyl-CoA + Orthophosphate <=> CoA + Acetyl phosphate (R00230, EC 2.3.1.8). Catalysed by phosphate acetyltransferase: pta (JOP69_00695).
2. Acetyl phosphate <=> Acetate. ATP + Acetate <=> ADP + Acetyl phosphate (R00315, EC 2.7.2.1). Catalysed by acetate kinase: JOP69_00690.

## CAM (Crassulacean acid metabolism), dark (module M00168, complete in this genome)
1. Phosphoenolpyruvate + CO2 <=> Oxaloacetate. Orthophosphate + Oxaloacetate <=> H2O + Phosphoenolpyruvate + CO2 (R00345, EC 4.1.1.31). Catalysed by phosphoenolpyruvate carboxylase: JOP69_10620.
2. Oxaloacetate <=> (S)-Malate. (S)-Malate + NAD+ <=> Oxaloacetate + NADH + H+ (R00342, EC 1.1.1.37). Catalysed by malate dehydrogenase: mdh (JOP69_16305).

## Reductive pentose phosphate cycle (Calvin cycle) (module M00165, partly present)
1. CO2 + D-Ribulose 1,5-bisphosphate <=> 3-Phospho-D-glycerate. Reaction R00024. No gene is listed for this step.
2. 3-Phospho-D-glycerate <=> 3-Phospho-D-glyceroyl phosphate. ATP + 3-Phospho-D-glycerate <=> ADP + 3-Phospho-D-glyceroyl phosphate (R01512, EC 2.7.2.3). Catalysed by phosphoglycerate kinase: JOP69_10840.
3. 3-Phospho-D-glyceroyl phosphate <=> D-Glyceraldehyde 3-phosphate. D-Glyceraldehyde 3-phosphate + Orthophosphate + NAD+ <=> 3-Phospho-D-glyceroyl phosphate + NADH + H+ (R01061, EC 1.2.1.12). Catalysed by glyceraldehyde 3-phosphate dehydrogenase (phosphorylating): gap (JOP69_07040).
4. D-Glyceraldehyde 3-phosphate <=> Glycerone phosphate (R01015, EC 5.3.1.1). Catalysed by triosephosphate isomerase (TIM): tpiA (JOP69_15800).
5. D-Glyceraldehyde 3-phosphate + Glycerone phosphate <=> D-Fructose 1,6-bisphosphate. D-Fructose 1,6-bisphosphate <=> Glycerone phosphate + D-Glyceraldehyde 3-phosphate (R01068, EC 4.1.2.13). Catalysed by fructose-bisphosphate aldolase, class I: JOP69_16260; fructose-bisphosphate aldolase, class II: JOP69_01795, fbaA (JOP69_14355).
6. D-Fructose 1,6-bisphosphate <=> D-Fructose 6-phosphate. D-Fructose 1,6-bisphosphate + H2O <=> D-Fructose 6-phosphate + Orthophosphate (R00762, EC 3.1.3.11). Catalysed by fructose-1,6-bisphosphatase I: fbp (JOP69_14250).
7. D-Fructose 6-phosphate + D-Glyceraldehyde 3-phosphate <=> D-Erythrose 4-phosphate + D-Xylulose 5-phosphate. Reaction R01067 (JOP69_03020, JOP69_05940, JOP69_09895), as in step 1 of module M00007.
8. D-Erythrose 4-phosphate + Glycerone phosphate <=> Sedoheptulose 1,7-bisphosphate. Sedoheptulose 1,7-bisphosphate <=> Glycerone phosphate + D-Erythrose 4-phosphate (R01829, EC 4.1.2.13). Catalysed by fructose-bisphosphate aldolase, class I: JOP69_16260; fructose-bisphosphate aldolase, class II: JOP69_01795, fbaA.
9. From the product of step 7: D-Erythrose 4-phosphate + D-Fructose 6-phosphate <=> Sedoheptulose 7-phosphate + D-Glyceraldehyde 3-phosphate. Reaction R08575 (fsa), as in step 2 of module M00007.
10. From the product of step 8: Sedoheptulose 1,7-bisphosphate <=> Sedoheptulose 7-phosphate. Reaction R01845. No gene is listed for this step.
11. Sedoheptulose 7-phosphate + D-Glyceraldehyde 3-phosphate <=> D-Ribose 5-phosphate + D-Xylulose 5-phosphate. Reaction R01641 (JOP69_03020, JOP69_05940, JOP69_09895), as in step 3 of module M00007.
12. D-Ribose 5-phosphate <=> D-Ribulose 5-phosphate. Reaction R01056 (rpiB), as in step 5 of module M00007.
13. From the product of step 11: D-Xylulose 5-phosphate <=> D-Ribulose 5-phosphate. Reaction R01529 (JOP69_09345), as in step 4 of module M00007.
14. D-Ribulose 5-phosphate <=> D-Ribulose 1,5-bisphosphate. Reaction R01523. No gene is listed for this step.

## Reductive citrate cycle (Arnon-Buchanan cycle) (module M00173, partly present)
1. Acetyl-CoA <=> Pyruvate. Reaction R01196 or R10866. No gene is listed for this step.
2. Pyruvate <=> Phosphoenolpyruvate. Reaction R00199 or R00206. No gene is listed for this step.
3. Phosphoenolpyruvate <=> Oxaloacetate. Reaction R00345 (JOP69_10620), as in step 1 of module M00168.
  Alternative to steps 2-3: Pyruvate <=> Oxaloacetate. ATP + Pyruvate + HCO3- <=> ADP + Orthophosphate + Oxaloacetate (R00344, EC 6.4.1.1). Catalysed by pyruvate carboxylase subunit A: accC (JOP69_18520).
4. Oxaloacetate <=> (S)-Malate. Reaction R00342 (mdh), as in step 2 of module M00168.
5. (S)-Malate <=> Fumarate. (S)-Malate <=> Fumarate + H2O (R01082, EC 4.2.1.2). Catalysed by fumarate hydratase, class II: fumC (JOP69_05720).
6. Fumarate <=> Succinate. Quinone + Succinate <=> Hydroquinone + Fumarate (R02164, EC 1.3.5.1). Catalysed by succinate dehydrogenase flavoprotein subunit: JOP69_11980; succinate dehydrogenase iron-sulfur subunit: JOP69_11975; succinate dehydrogenase cytochrome b subunit: JOP69_11985.
7. Succinate <=> Succinyl-CoA. ATP + Succinate + CoA <=> ADP + Orthophosphate + Succinyl-CoA (R00405, EC 6.2.1.5). Catalysed by succinyl-CoA synthetase alpha subunit: sucD (JOP69_02720); succinyl-CoA synthetase beta subunit: sucC (JOP69_06685).
8. Succinyl-CoA <=> 2-Oxoglutarate. Reaction R01197. No gene is listed for this step.
9. 2-Oxoglutarate <=> Isocitrate. Isocitrate + NADP+ <=> 2-Oxoglutarate + CO2 + NADPH + H+ (R00267, EC 1.1.1.42). Catalysed by isocitrate dehydrogenase: JOP69_18330.
10. Isocitrate <=> cis-Aconitate. Isocitrate <=> cis-Aconitate + H2O (R01900, EC 4.2.1.3). Catalysed by aconitate hydratase 2 / 2-methylisocitrate dehydratase: JOP69_04030; aconitate hydratase A / 2-methylisocitrate dehydratase: JOP69_04020.
11. cis-Aconitate <=> Citrate. Citrate <=> cis-Aconitate + H2O (R01325, EC 4.2.1.3). Catalysed by aconitate hydratase 2 / 2-methylisocitrate dehydratase: JOP69_04030; aconitate hydratase A / 2-methylisocitrate dehydratase: JOP69_04020.
12. Citrate <=> (3S)-Citryl-CoA. Reaction R01322. No gene is listed for this step.
13. (3S)-Citryl-CoA <=> Oxaloacetate + Acetyl-CoA. Reaction R00354. No gene is listed for this step.

## Pentose phosphate pathway (Pentose phosphate cycle) (module M00004, partly present)
1. beta-D-Glucose 6-phosphate <=> D-Glucono-1,5-lactone 6-phosphate. Reaction R02736 or R10907. No gene is listed for this step.
2. D-Glucono-1,5-lactone 6-phosphate <=> 6-Phospho-D-gluconate. D-Glucono-1,5-lactone 6-phosphate + H2O <=> 6-Phospho-D-gluconate (R02035, EC 3.1.1.31). Catalysed by 6-phosphogluconolactonase: JOP69_07985.
3. 6-Phospho-D-gluconate <=> D-Ribulose 5-phosphate. Reaction R01528 or R10221. No gene is listed for this step.
4. D-Ribulose 5-phosphate <=> D-Xylulose 5-phosphate. Reaction R01529 (JOP69_09345), as in step 4 of module M00007.
5. From the product of step 3: D-Ribulose 5-phosphate <=> D-Ribose 5-phosphate. Reaction R01056 (rpiB), as in step 5 of module M00007.
6. D-Ribose 5-phosphate + D-Xylulose 5-phosphate <=> Sedoheptulose 7-phosphate + D-Glyceraldehyde 3-phosphate. Reaction R01641 (JOP69_03020, JOP69_05940, JOP69_09895), as in step 3 of module M00007.
7. Sedoheptulose 7-phosphate + D-Glyceraldehyde 3-phosphate <=> D-Erythrose 4-phosphate + D-Fructose 6-phosphate. Reaction R08575 (fsa), as in step 2 of module M00007.
8. D-Erythrose 4-phosphate + D-Xylulose 5-phosphate <=> D-Fructose 6-phosphate + D-Glyceraldehyde 3-phosphate. Reaction R01067 (JOP69_03020, JOP69_05940, JOP69_09895), as in step 1 of module M00007.
9. D-Fructose 6-phosphate <=> alpha-D-Glucose 6-phosphate. alpha-D-Glucose 6-phosphate <=> D-Fructose 6-phosphate (R13199, EC 5.3.1.9). Catalysed by glucose-6-phosphate isomerase: pgi (JOP69_10935).
10. alpha-D-Glucose 6-phosphate <=> beta-D-Glucose 6-phosphate (R02739, EC 5.3.1.9). Catalysed by glucose-6-phosphate isomerase: pgi.

## Formaldehyde assimilation, serine pathway (module M00346, partly present)
1. Glycine <=> L-Serine. 5,10-Methylenetetrahydrofolate + Glycine + H2O <=> Tetrahydrofolate + L-Serine (R00945, EC 2.1.2.1). Catalysed by glycine hydroxymethyltransferase: JOP69_03065.
2. L-Serine <=> Hydroxypyruvate. Reaction R00588. No gene is listed for this step.
3. Hydroxypyruvate <=> D-Glycerate. D-Glycerate + NAD+ <=> Hydroxypyruvate + NADH + H+ (R01388, EC 1.1.1.29). Catalysed by glycerate dehydrogenase: JOP69_05640.
4. D-Glycerate <=> 2-Phospho-D-glycerate. D-Glycerate + ATP <=> 2-Phospho-D-glycerate + ADP (R08572, EC 2.7.1.165). Catalysed by glycerate 2-kinase: JOP69_15500.
5. 2-Phospho-D-glycerate <=> Phosphoenolpyruvate. 2-Phospho-D-glycerate <=> Phosphoenolpyruvate + H2O (R00658, EC 4.2.1.11). Catalysed by enolase 1/2/3: eno (JOP69_16885), eno (JOP69_18625).
6. Phosphoenolpyruvate <=> Oxaloacetate. Reaction R00345 (JOP69_10620), as in step 1 of module M00168.
7. Oxaloacetate <=> (S)-Malate. Reaction R00342 (mdh), as in step 2 of module M00168.
8. (S)-Malate <=> L-Malyl-CoA. Reaction R01256. No gene is listed for this step.
9. L-Malyl-CoA <=> Glyoxylate. Reaction R00473. No gene is listed for this step.
10. Glyoxylate <=> Glycine. Reaction R00588. No gene is listed for this step.

## Methylcitrate cycle (module M00982, partly present)
1. Oxaloacetate + Propanoyl-CoA <=> 2-Methylcitrate. Reaction R00931. No gene is listed for this step.
2. 2-Methylcitrate <=> 2-Methyl-trans-aconitate. Reaction R11263. No gene is listed for this step.
3. 2-Methyl-trans-aconitate <=> (Z)-But-2-ene-1,2,3-tricarboxylate. Reaction R11264. No gene is listed for this step.
4. (Z)-But-2-ene-1,2,3-tricarboxylate <=> (2S,3R)-3-Hydroxybutane-1,2,3-tricarboxylate. (2S,3R)-3-Hydroxybutane-1,2,3-tricarboxylate <=> (Z)-But-2-ene-1,2,3-tricarboxylate + H2O (R04425, EC 4.2.1.99). Catalysed by aconitate hydratase 2 / 2-methylisocitrate dehydratase: JOP69_04030; aconitate hydratase A / 2-methylisocitrate dehydratase: JOP69_04020.
5. (2S,3R)-3-Hydroxybutane-1,2,3-tricarboxylate <=> Succinate. Reaction R00409. No gene is listed for this step.
6. Succinate <=> Fumarate. Reaction R02164 (JOP69_11980, JOP69_11975, JOP69_11985), as in step 6 of module M00173.
7. Fumarate <=> (S)-Malate. Reaction R01082 (fumC), as in step 5 of module M00173.
8. (S)-Malate <=> Oxaloacetate. Reaction R00342 (mdh), as in step 2 of module M00168. Alternatively: (S)-Malate + Quinone <=> Oxaloacetate + Hydroquinone (R00361, EC 1.1.5.4). Catalysed by malate dehydrogenase (quinone): mqo (JOP69_04250), mqo (JOP69_05635).

## Assimilatory sulfate reduction, sulfate => H2S (module M00176, partly present)
1. Sulfate <=> Adenylyl sulfate. ATP + Sulfate <=> Diphosphate + Adenylyl sulfate (R00529, EC 2.7.7.4). Catalysed by sulfate adenylyltransferase subunit 1: JOP69_15015; sulfate adenylyltransferase subunit 2: cysD (JOP69_15010).
2. Adenylyl sulfate <=> 3'-Phosphoadenylyl sulfate. Reaction R00509. No gene is listed for this step.
3. 3'-Phosphoadenylyl sulfate <=> Sulfite. Thioredoxin + 3'-Phosphoadenylyl sulfate <=> Thioredoxin disulfide + Sulfite + Adenosine 3',5'-bisphosphate (R02021, EC 1.8.4.8). Catalysed by phosphoadenosine phosphosulfate reductase: JOP69_15005.
4. Sulfite <=> Hydrogen sulfide. Hydrogen sulfide + 3 NADP+ + 3 H2O <=> Sulfite + 3 NADPH + 3 H+ (R00858, EC 1.8.1.2). Catalysed by sulfite reductase (NADPH) flavoprotein alpha-component: JOP69_05805. Alternatively: Hydrogen sulfide + 6 Oxidized ferredoxin + 3 H2O <=> Sulfite + 6 Reduced ferredoxin + 6 H+ (R00859, EC 1.8.7.1). Catalysed by sulfite reductase (ferredoxin): JOP69_15020.

## Assimilatory nitrate reduction, nitrate => ammonia (module M00531, partly present)
1. Nitrate <=> Nitrite. Nitrite + H2O + 2 Oxidized ferredoxin <=> Nitrate + 2 Reduced ferredoxin (R00791, EC 1.7.7.2). Catalysed by ferredoxin-nitrate reductase: JOP69_12580.
2. Nitrite <=> Ammonia. Ammonia + 3 NAD+ + 2 H2O <=> Nitrite + 3 NADH + 3 H+ (R00787, EC 1.7.1.15). Catalysed by nitrite reductase (NADH) large subunit: nirB (JOP69_12545); nitrite reductase (NADH) small subunit: nirD (JOP69_12550).

## Further reactions
  Acetyl-CoA <=> Malonyl-CoA. ATP + Acetyl-CoA + HCO3- <=> ADP + Orthophosphate + Malonyl-CoA (R00742, EC 6.4.1.2). Catalysed by acetyl-CoA carboxylase, biotin carboxylase subunit: accC (JOP69_16050); acetyl-CoA carboxylase carboxyl transferase subunit alpha: JOP69_07365; acetyl-CoA carboxylase carboxyl transferase subunit beta: accD (JOP69_14350); acetyl-CoA carboxylase biotin carboxyl carrier protein: accB (JOP69_16045).
  Propenoyl-CoA <=> Propanoyl-CoA. Propanoyl-CoA + NADP+ <=> Propenoyl-CoA + NADPH + H+ (R00919, EC 1.3.1.-). Catalysed by acrylyl-CoA reductase (NADPH): JOP69_06655.
  Propanoyl-CoA <=> (S)-Methylmalonyl-CoA. ATP + Propanoyl-CoA + HCO3- <=> ADP + Orthophosphate + (S)-Methylmalonyl-CoA (R01859, EC 6.4.1.3). Catalysed by propionyl-CoA carboxylase beta subunit: JOP69_18515.
  (S)-Methylmalonyl-CoA <=> (R)-Methylmalonyl-CoA. (R)-Methylmalonyl-CoA <=> (S)-Methylmalonyl-CoA (R02765, EC 5.1.99.1). Catalysed by methylmalonyl-CoA/ethylmalonyl-CoA epimerase: mce (JOP69_02795), mce (JOP69_13595).
  (R)-Methylmalonyl-CoA <=> Succinyl-CoA (R00833, EC 5.4.99.2). Catalysed by methylmalonyl-CoA mutase: JOP69_02825, scpA (JOP69_02830), JOP69_08555, scpA (JOP69_08565).
  (S)-3-Hydroxybutanoyl-CoA <=> Acetoacetyl-CoA. (S)-3-Hydroxybutanoyl-CoA + NAD+ <=> Acetoacetyl-CoA + NADH + H+ (R01975, EC 1.1.1.35). Catalysed by 3-hydroxyacyl-CoA dehydrogenase: JOP69_08425.
  Acetoacetyl-CoA <=> Acetyl-CoA. 2 Acetyl-CoA <=> CoA + Acetoacetyl-CoA (R00238, EC 2.3.1.16, 2.3.1.9). Catalysed by acetyl-CoA C-acetyltransferase: JOP69_07315; acetyl-CoA acyltransferase: JOP69_08430.
  4-Hydroxy-2-oxopentanoate <=> Pyruvate + Acetaldehyde. Acetaldehyde + Pyruvate <=> 4-Hydroxy-2-oxopentanoate (R00750, EC 4.1.3.39). Catalysed by 4-hydroxy 2-oxovalerate aldolase: JOP69_08725.
  (2S)-Ethylmalonyl-CoA <=> (2R)-Ethylmalonyl-CoA (R09979, EC 5.1.99.1). Catalysed by methylmalonyl-CoA/ethylmalonyl-CoA epimerase: mce.
  Oxaloacetate + Acetyl-CoA <=> Citrate. Citrate + CoA <=> Acetyl-CoA + H2O + Oxaloacetate (R00351, EC 2.3.3.1). Catalysed by citrate synthase: JOP69_16890.
  Isocitrate <=> Oxalosuccinate. Isocitrate + NADP+ <=> Oxalosuccinate + NADPH + H+ (R01899, EC 1.1.1.42). Catalysed by isocitrate dehydrogenase: JOP69_18330.
  Oxalosuccinate <=> 2-Oxoglutarate. Oxalosuccinate <=> 2-Oxoglutarate + CO2 (R00268, EC 1.1.1.42). Catalysed by isocitrate dehydrogenase: JOP69_18330.
  2-Oxoglutarate <=> L-Glutamate. L-Glutamate + NADP+ + H2O <=> 2-Oxoglutarate + Ammonia + NADPH + H+ (R00248, EC 1.4.1.13, 1.4.1.4). Catalysed by glutamate dehydrogenase (NADP+): gdhA (JOP69_12505), gdhA (JOP69_12510); glutamate synthase (NADPH) large chain: gltB (JOP69_08845); glutamate synthase (NADPH) small chain: JOP69_08850.
  5-Oxopentanoate <=> Glutarate. 5-Oxopentanoate + NAD+ + H2O <=> Glutarate + NADH + H+ (R02401, EC 1.2.1.20). Catalysed by succinate-semialdehyde dehydrogenase / glutarate-semialdehyde dehydrogenase: JOP69_03145, JOP69_18205.
  Glutaryl-CoA <=> Crotonoyl-CoA. Glutaryl-CoA + Electron-transferring flavoprotein <=> Crotonoyl-CoA + Reduced electron-transferring flavoprotein + CO2 (R02488, EC 1.3.8.6). Catalysed by glutaryl-CoA dehydrogenase: JOP69_13345.
  L-Lysine <=> D-Lysine (R00460, EC 5.1.1.10). Catalysed by amino-acid racemase: JOP69_01005, JOP69_04135.
  trans-Cinnamate <=> cis-3-(3-Carboxyethenyl)-3,5-cyclohexadiene-1,2-diol. trans-Cinnamate + Oxygen + NADH + H+ <=> cis-3-(3-Carboxyethenyl)-3,5-cyclohexadiene-1,2-diol + NAD+ (R06783, EC 1.14.12.19). Catalysed by 3-phenylpropionate/trans-cinnamate dioxygenase ferredoxin reductase component: JOP69_01850.
  Phenylacetyl-CoA <=> 2-(1,2-Epoxy-1,2-dihydrophenyl)acetyl-CoA. Phenylacetyl-CoA + Oxygen + NADPH + H+ <=> 2-(1,2-Epoxy-1,2-dihydrophenyl)acetyl-CoA + H2O + NADP+ (R09838, EC 1.14.13.149). Catalysed by ring-1,2-phenylacetyl-CoA epoxidase subunit PaaE: JOP69_13010.
  (3S)-3-Hydroxyadipyl-CoA <=> 3-Oxoadipyl-CoA. (3S)-3-Hydroxyadipyl-CoA + NAD+ <=> 3-Oxoadipyl-CoA + NADH + H+ (R06941, EC 1.1.1.157). Catalysed by 3-hydroxybutyryl-CoA dehydrogenase: JOP69_06790, JOP69_17835.
  3-Oxoadipyl-CoA <=> Succinyl-CoA. Succinyl-CoA + Acetyl-CoA <=> CoA + 3-Oxoadipyl-CoA (R00829, EC 2.3.1.16). Catalysed by acetyl-CoA acyltransferase: JOP69_08430.
  Acetate <=> Acetyl-CoA. ATP + Acetate + CoA <=> AMP + Diphosphate + Acetyl-CoA (R00235, EC 6.2.1.1). Catalysed by acetyl-CoA synthetase: acs (JOP69_18480).
  10-Formyltetrahydrofolate <=> 5,10-Methenyltetrahydrofolate. 5,10-Methenyltetrahydrofolate + H2O <=> 10-Formyltetrahydrofolate + H+ (R01655, EC 3.5.4.9). Catalysed by methylenetetrahydrofolate dehydrogenase (NADP+) / methenyltetrahydrofolate cyclohydrolase: folD (JOP69_05470).
  5,10-Methenyltetrahydrofolate <=> 5,10-Methylenetetrahydrofolate. 5,10-Methylenetetrahydrofolate + NADP+ <=> 5,10-Methenyltetrahydrofolate + NADPH (R01220, EC 1.5.1.5). Catalysed by methylenetetrahydrofolate dehydrogenase (NADP+) / methenyltetrahydrofolate cyclohydrolase: folD.
  5,10-Methylenetetrahydrofolate <=> 5-Methyltetrahydrofolate. 5-Methyltetrahydrofolate + NAD+ <=> 5,10-Methylenetetrahydrofolate + NADH + H+ (R07168, EC 1.5.1.54). Catalysed by methylenetetrahydrofolate reductase (NADH): metF (JOP69_15080).
  (2R)-3-Sulfolactate <=> 3-Sulfopyruvate. (2R)-3-Sulfolactate + NAD+ <=> 3-Sulfopyruvate + NADH + H+ (R07136, EC 1.1.1.37). Catalysed by malate dehydrogenase: mdh.
  D-Galactonate <=> 2-Dehydro-3-deoxy-D-galactonate. D-Galactonate <=> 2-Dehydro-3-deoxy-D-galactonate + H2O (R03033, EC 4.2.1.6). Catalysed by galactonate dehydratase: dgoD (JOP69_18220).
  L-Aspartate <=> 4-Phospho-L-aspartate. ATP + L-Aspartate <=> ADP + 4-Phospho-L-aspartate (R00480, EC 2.7.2.4). Catalysed by aspartate kinase: JOP69_14260; bifunctional aspartokinase / homoserine dehydrogenase 1: thrA (JOP69_10380), thrA (JOP69_14965).
  4-Phospho-L-aspartate <=> L-Aspartate 4-semialdehyde. L-Aspartate 4-semialdehyde + Orthophosphate + NADP+ <=> 4-Phospho-L-aspartate + NADPH + H+ (R02291, EC 1.2.1.11). Catalysed by aspartate-semialdehyde dehydrogenase: JOP69_13015.
  D-Fructose 6-phosphate <=> D-Fructose 1,6-bisphosphate. ATP + D-Fructose 6-phosphate <=> ADP + D-Fructose 1,6-bisphosphate (R00756, EC 2.7.1.11). Catalysed by 6-phosphofructokinase 1: pfkA (JOP69_07045); 6-phosphofructokinase 2: JOP69_17295; ATP-dependent phosphofructokinase / diphosphate-dependent phosphofructokinase: JOP69_05035.
  Oxaloacetate <=> Phosphoenolpyruvate. ATP + Oxaloacetate <=> ADP + Phosphoenolpyruvate + CO2 (R00341, EC 4.1.1.49). Catalysed by phosphoenolpyruvate carboxykinase (ATP): pckA (JOP69_06750).
  (S)-Malate <=> Pyruvate + CO2. (S)-Malate + NADP+ <=> Pyruvate + CO2 + NADPH + H+ (R00216, EC 1.1.1.40). Catalysed by malate dehydrogenase (oxaloacetate-decarboxylating)(NADP+): JOP69_11060.
  Nitrite <=> Nitric oxide. Nitric oxide + H2O + Ferricytochrome c <=> Nitrite + Ferrocytochrome c + H+ (R00783, EC 1.7.2.1). Catalysed by nitrite reductase (NO-forming): nirK (JOP69_03965).
  Nitrite <=> Nitric oxide. Nitric oxide + H2O + Oxidized azurin <=> Nitrite + Reduced azurin + H+ (R00785, EC 1.7.2.1). Catalysed by nitrite reductase (NO-forming): nirK.
  Nitric oxide <=> Nitrous oxide. 2 Nitric oxide + 2 Ferrocytochrome c + 2 H+ <=> Nitrous oxide + 2 Ferricytochrome c + H2O (R00294, EC 1.7.2.5). Catalysed by nitric oxide reductase subunit B: JOP69_03830.
  Acetaldehyde <=> Acetate. Acetaldehyde + NAD+ + H2O <=> Acetate + NADH + H+ (R00710, EC 1.2.1.3). Catalysed by aldehyde dehydrogenase (NAD+): JOP69_15655.
  Acetaldehyde <=> Acetate. Acetaldehyde + NADP+ + H2O <=> Acetate + NADPH + H+ (R00711, EC 1.2.1.-). Catalysed by aldehyde dehydrogenase: JOP69_04545.
  Glycolaldehyde <=> Glycolate. Glycolaldehyde + NAD+ + H2O <=> Glycolate + NADH + H+ (R01333, EC 1.2.1.21). Catalysed by lactaldehyde dehydrogenase / glycolaldehyde dehydrogenase: aldA (JOP69_01700).
  Glycolate <=> Glyoxylate. Glycolate + NAD+ <=> Glyoxylate + NADH + H+ (R00717, EC 1.1.1.29). Catalysed by glycerate dehydrogenase: JOP69_05640.
  Fumarate + Acetoacetate <=> 4-Fumarylacetoacetate. Acetoacetate + Fumarate <=> 4-Fumarylacetoacetate + H2O (R01364, EC 3.7.1.2). Catalysed by fumarylacetoacetase: fahA (JOP69_03060).
  Pyruvate <=> Phosphoenolpyruvate. ATP + Pyruvate <=> ADP + Phosphoenolpyruvate (R00200, EC 2.7.1.40). Catalysed by pyruvate kinase: pyk (JOP69_11920).
  Pyruvate <=> Acetyl-CoA. Pyruvate + CoA + NAD+ <=> Acetyl-CoA + CO2 + NADH + H+ (R00209, EC 1.2.1.104). Catalysed by pyruvate dehydrogenase E1 component subunit alpha: pdhA (JOP69_08330); pyruvate dehydrogenase E1 component subunit beta: JOP69_09120; dihydrolipoyl dehydrogenase: lpdA (JOP69_10590), lpdA (JOP69_16965); pyruvate dehydrogenase E2 component (dihydrolipoyllysine-residue acetyltransferase): JOP69_08335.
  Pyruvate <=> Acetyl-CoA. Acetyl-CoA + Formate <=> CoA + Pyruvate (R00212, EC 2.3.1.54). Catalysed by formate C-acetyltransferase: pflB (JOP69_13030).
